One subsystem of Path2Models BMID000000140636, a genome-scale metabolic model of Bacteroides vulgatus (strain ATCC 8482 / DSM 1447 / NCTC 11154): 12 reactions and 19 genes.
The model assigns no subsystems; reactions are grouped by the KEGG pathway of their KEGG reaction, so a group may be only a fragment of its pathway. Arrows are two-way because the pipeline did not curate directions.

1. R05146, EC 2.3.1.-
   (KDO)2-(lauroyl)-lipid IVA + holo-[acyl-carrier protein] <=> a dodecanoyl-[acp] + (KDO)2-lipid IVA  (intracellular)
   Genes: BVU_RS05375
   KEGG R05146

2. CMP-3-deoxy-D-manno-oct-2-ulosonate:(KDO)-lipid IVA 3-deoxy-D-manno-oct-2-ulosonate transferase, EC 2.4.99.13
   H(+) + CMP + (KDO)2-lipid IVA <=> (KDO)-lipid IVA + CMP-3-deoxy-D-manno-octulosonate  (intracellular)
   Genes: BVU_RS07470
   KEGG R05074, R06285

3. CTP:3-deoxy-D-manno-octulosonate cytidylyltransferase, EC 2.7.7.38
   H(+) + diphosphate(3-) + CMP-3-deoxy-D-manno-octulosonate <=> CTP(3-) + 3-deoxy-D-manno-octulosonate  (intracellular)
   Genes: kdsB or BVU_RS20235 or MetaCyc_GH96_4027_MONOMER or MetaCyc_GH96_3320_MONOMER
   KEGG R03351

4. 3-Deoxy-D-manno-octulosonate-8-phosphate 8-phosphohydrolase, EC 3.1.3.45
   phosphate + 3-deoxy-D-manno-octulosonate <=> 8-phosphonato-3-deoxy-D-manno-oct-2-ulosonate(3-) + H2O  (intracellular)
   Genes: BVU_RS12575
   KEGG R03350

5. phosphoenolpyruvate:D-arabinose-5-phosphate C-(1-carboxyvinyl)transferase (phosphate-hydrolysing, 2-carboxy-2-oxoethyl-forming), EC 2.5.1.55, 4.1.2.16
   D-arabinose 5-phosphate + H2O + phosphoenolpyruvate <=> 8-phosphonato-3-deoxy-D-manno-oct-2-ulosonate(3-) + phosphate  (intracellular)
   Genes: kdsA or MetaCyc_GH96_3573_MONOMER
   KEGG R03254

6. CMP-3-deoxy-D-manno-oct-2-ulosonate:lipid IVA 3-deoxy-D-manno-oct-2-ulosonate transferase, EC 2.4.99.12
   H(+) + (KDO)-lipid IVA + CMP <=> lipid IVA(4-) + CMP-3-deoxy-D-manno-octulosonate  (intracellular)
   Genes: BVU_RS07470
   KEGG R04658

7. ATP:2,3,2',3'-tetrakis(3-hydroxytetradecanoyl)-D-glucosaminyl-beta-D-1,6-glucosaminyl-alpha-phosphate 4-O'-phosphotransferase, EC 2.7.1.130
   H(+) + lipid IVA(4-) + ADP <=> lipid A disaccharide + ATP  (intracellular)
   Genes: lpxK or MetaCyc_GH96_1600_MONOMER
   KEGG R04657

8. UDP-2,3-bis(3-hydroxytetradecanoyl)glucosamine:2,3-bis-(3-hydroxytetradecanoyl)-alpha-D-glucosaminyl-1-phosphate 2,3-bis(3-hydroxytetradecanoyl)-glucosaminyltransferase, EC 2.4.1.182
   H(+) + lipid A disaccharide + UDP <=> UDP-2,3-bis(3-hydroxytetradecanoyl)-D-glucosamine(2-) + lipid X(2-)  (intracellular)
   Genes: lpxB or MetaCyc_GH96_1914_MONOMER
   KEGG R04606

9. UDP-2,3-bis[(3R)-3-hydroxymyristoyl]-alpha-D-glucosamine 2,3-bis[(3R)-3-hydroxymyristoyl]-beta-D-glucosaminyl 1-phosphate phosphohydrolase, EC 3.6.1.54
   2 H(+) + lipid X(2-) + UMP(2-) <=> UDP-2,3-bis(3-hydroxytetradecanoyl)-D-glucosamine(2-) + H2O  (intracellular)
   Genes: BVU_RS02680 or MetaCyc_GH96_524_MONOMER
   KEGG R04549

10. (3R)-3-hydroxymyristoyl-[acyl-carrier protein]:UDP-3-O-[(3R)-3-hydroxymyristoyl]-alpha-D-glucosamine N-acetyltransferase, EC 2.3.1.191
   UDP-2,3-bis(3-hydroxytetradecanoyl)-D-glucosamine(2-) + holo-[acyl-carrier protein] <=> (3R)-3-Hydroxytetradecanoyl-[acyl-carrier protein] + UDP-3-O-[(3R)-3-hydroxytetradecanoyl]-D-glucosamine(1-)  (intracellular)
   Genes: lpxD
   KEGG R04550

11. (R)-3-Hydroxytetradecanoly-[acyl-carrier-protein]:UDP-N-acetyl-glucosamine 3-O-(3-hydroxytetradecanoyl)transferase, EC 2.3.1.129
   UDP-3-O-[(3R)-3-hydroxytetradecanoyl]-N-acetyl-alpha-D-glucosamine + holo-[acyl-carrier protein] <=> (3R)-3-Hydroxytetradecanoyl-[acyl-carrier protein] + UDP-N-acetyl-alpha-D-glucosamine(2-)  (intracellular)
   Genes: lpxA or lpxA
   KEGG R04567

12. UDP-3-O-[(3R)-3-hydroxymyristoyl]-N-acetylglucosamine amidohydrolase, EC 3.5.1.108
   H2O + UDP-3-O-[(3R)-3-hydroxytetradecanoyl]-N-acetyl-alpha-D-glucosamine <=> UDP-3-O-[(3R)-3-hydroxytetradecanoyl]-D-glucosamine(1-) + acetate  (intracellular)
   Genes: BVU_RS00500 or MetaCyc_GH96_98_MONOMER
   KEGG R04587

Subsystem: Lipopolysaccharide biosynthesis